1496.5622.PATRIC.KEGGprot.bhi (csbl/cdifficile_diet_interactions): Lipoic acid metabolism
Organism: an organism or community that the file does not name
3 reactions and 4 genes.
The model file names no subsystems; reactions are grouped by the subsystem or pathway that their identifiers have in BiGG, VMH, KEGG or MetaCyc, so a group may be only a fragment of its pathway.
Identifiers like cdf:CD630_07330 are KEGG genes, often of other species, which seem to stand in for this genome's matching genes.

1. ATP:lipoate adenylyltransferase, EC 2.7.7.63
   ATP + (R)-Lipoic acid => PPi + Lipoyl-AMP  (cytosol)
   Genes: cdf:CD630_07330 or cdf:CD630_16540 or cdf:CD630_00460

2. rxn07585, EC 2.7.7.63
   Lipoyl-AMP + Apoprotein <=> Protein N6-(lipoyl)lysine + AMP + 2 H+  (cytosol)
   Genes: cdf:CD630_07330 or cdf:CD630_16540 or cdf:CD630_00460

3. octanoyl-[acp]:protein N6-octanoyltransferase, EC 2.3.1.181
   Apoprotein + Octanoyl-ACP <=> Protein N6-(octanoyl)lysine + H+ + ACP  (cytosol)
   Genes: bdo:EL88_08185

Genes: cdf:CD630_07330, cdf:CD630_16540, cdf:CD630_00460, bdo:EL88_08185